One subsystem of KBase model GCF_000247605.1, a genome-scale metabolic model of Acetobacterium woodii DSM 1030: 7 reactions and 4 genes.
The model file names no subsystems; reactions are grouped by the subsystem or pathway that their identifiers have in BiGG, VMH, KEGG or MetaCyc, so a group may be only a fragment of its pathway.

- ATP + Toxopyrimidine ⇌ ADP + H+ + 4-Amino-5-phosphomethyl-2-methylpyrimidine in the cytosol. ATP:4-amino-5-hydroxymethyl-2-methylpyrimidine 5-phosphotransferase (EC 2.7.1.49), encoded by AWO_RS02625.
- ATP + H+ + 4-Amino-5-phosphomethyl-2-methylpyrimidine ⇌ ADP + 4-Amino-2-methyl-5-diphosphomethylpyrimidine in the cytosol. ATP:4-amino-2-methyl-5-phosphomethylpyrimidine phosphotransferase (EC 2.7.4.7), encoded by AWO_RS02625.
- 4-Methyl-5--2-phosphoethyl-thiazole + 4-Amino-2-methyl-5-diphosphomethylpyrimidine ⇌ PPi + Thiamine phosphate in the cytosol. 2-methyl-4-amino-5-hydroxymethylpyrimidine-diphosphate:4-methyl-5-(2-phosphoethyl)-thiazole 2-methyl-4-aminopyridine-5-methenyltransferase (EC 2.5.1.3), encoded by AWO_RS02615.
- ATP + H+ + Thiamine phosphate → ADP + TPP in the cytosol. ATP:thiamin-phosphate phosphotransferase (EC 2.7.4.16), no gene assigned.
- ATP + Thiamin ⇌ AMP + TPP + H+ in the cytosol. ATP:thiamine diphosphotransferase (EC 2.7.6.2), encoded by AWO_RS11105.
- ATP + 4-Methyl-5--2-hydroxyethyl-thiazole ⇌ ADP + H+ + 4-Methyl-5--2-phosphoethyl-thiazole in the cytosol. ATP:4-methyl-5-(2-hydroxyethyl)-thiazole 2-phosphotransferase (EC 2.7.1.50), encoded by AWO_RS02610.
- Pyruvate + H+ + Glyceraldehyde3-phosphate → CO2 + 1-deoxy-D-xylulose5-phosphate in the cytosol. 1-Deoxy-D-xylulose-5-phosphate pyruvate-lyase (carboxylating) (EC 2.2.1.7), no gene assigned.

Subsystem: Thiamine metabolism